Biosynthesis of secondary metabolites - Rhizobium tumorigenes (part 2 of 3)
KEGG pathway rtu01110
Organism: Rhizobium tumorigenes (Prokaryotes > Bacteria > Alphaproteobacteria > Rhizobium)
Genes are placed on KEGG's reference pathway by orthology. The organism may not use every step.

Ubiquinone biosynthesis, prokaryotes, chorismate (+ polyprenyl-PP) => ubiquinol (module M00117, partly present):
(4) 2-Polyprenylphenol <=> 2-Polyprenyl-6-hydroxyphenol. Reaction R08768. No gene is listed for this step.
(5) 2-Polyprenyl-6-hydroxyphenol <=> 2-Polyprenyl-6-methoxyphenol. 2-Polyprenyl-6-hydroxyphenol + S-Adenosyl-L-methionine <=> 2-Polyprenyl-6-methoxyphenol + S-Adenosyl-L-homocysteine (R08769, EC 2.1.1.222). Catalysed by 2-polyprenyl-6-hydroxyphenyl methylase / 3-demethylubiquinone-9 3-methyltransferase: ubiG (PR017_13675).
(6) 2-Polyprenyl-6-methoxyphenol <=> 2-Methoxy-6-all-trans-polyprenyl-1,4-benzoquinol. 2-Polyprenyl-6-methoxyphenol + Oxygen <=> 2-Methoxy-6-all-trans-polyprenyl-1,4-benzoquinol + H2O (R12658, EC 1.14.13.-). Catalysed by 2-octaprenyl-6-methoxyphenol hydroxylase: PR017_06415, PR017_14750.
(7) 2-Methoxy-6-all-trans-polyprenyl-1,4-benzoquinol <=> 5-Methoxy-2-methyl-3-(all-trans-polyprenyl)benzene-1,4-diol. S-Adenosyl-L-methionine + 2-Methoxy-6-all-trans-polyprenyl-1,4-benzoquinol <=> S-Adenosyl-L-homocysteine + 5-Methoxy-2-methyl-3-(all-trans-polyprenyl)benzene-1,4-diol (R09737, EC 2.1.1.201). Catalysed by demethylmenaquinone methyltransferase / 2-methoxy-6-polyprenyl-1,4-benzoquinol methylase: ubiE (PR017_17740).
(8) 5-Methoxy-2-methyl-3-(all-trans-polyprenyl)benzene-1,4-diol <=> 3-Demethylubiquinol. Reaction R12067. No gene is listed for this step.
(9) 3-Demethylubiquinol <=> Ubiquinol. S-Adenosyl-L-methionine + 3-Demethylubiquinol <=> S-Adenosyl-L-homocysteine + Ubiquinol (R12657, EC 2.1.1.64). Catalysed by 2-polyprenyl-6-hydroxyphenyl methylase / 3-demethylubiquinone-9 3-methyltransferase: ubiG.

Ornithine-ammonia cycle (module M00978, partly present):
(1) Ammonia <=> L-Glutamine. ATP + L-Glutamate + Ammonia <=> ADP + Orthophosphate + L-Glutamine (R00253, EC 6.3.1.2). Catalysed by glutamine synthetase: PR017_01450, PR017_03795, glnA (PR017_06520), PR017_09440, glnT (PR017_16765), PR017_26725.
(2) L-Glutamine <=> Carbamoyl phosphate. 2 ATP + L-Glutamine + HCO3- + H2O <=> 2 ADP + Orthophosphate + L-Glutamate + Carbamoyl phosphate (R00575, EC 6.3.5.5). Catalysed by carbamoyl-phosphate synthase large subunit: carB (PR017_09865); carbamoyl-phosphate synthase small subunit: carA (PR017_09805).
(3) Carbamoyl phosphate <=> L-Citrulline. Carbamoyl phosphate + L-Ornithine <=> Orthophosphate + L-Citrulline (R01398, EC 2.1.3.3). Catalysed by ornithine carbamoyltransferase: argF (PR017_00635).
(4) L-Citrulline <=> N-(L-Arginino)succinate. ATP + L-Citrulline + L-Aspartate <=> AMP + Diphosphate + N-(L-Arginino)succinate (R01954, EC 6.3.4.5). Catalysed by argininosuccinate synthase: PR017_14470.
(5) N-(L-Arginino)succinate <=> L-Arginine. N-(L-Arginino)succinate <=> Fumarate + L-Arginine (R01086, EC 4.3.2.1). Catalysed by argininosuccinate lyase: argH (PR017_13880).
(6) L-Arginine <=> CO2 + Ammonia. Reaction R13308. No gene is listed for this step.

Pantothenate biosynthesis, valine/L-aspartate => pantothenate (module M00119, partly present):
(1) L-Valine <=> 3-Methyl-2-oxobutanoic acid. Reaction R01214 (PR017_03150, PR017_09720), as in step 5 of module M00019.
(2) 3-Methyl-2-oxobutanoic acid <=> 2-Dehydropantoate. 5,10-Methylenetetrahydrofolate + 3-Methyl-2-oxobutanoic acid + H2O <=> Tetrahydrofolate + 2-Dehydropantoate (R01226, EC 2.1.2.11). Catalysed by 3-methyl-2-oxobutanoate hydroxymethyltransferase: panB (PR017_09110).
(3) 2-Dehydropantoate <=> (R)-Pantoate. (R)-Pantoate + NADP+ <=> 2-Dehydropantoate + NADPH + H+ (R02472, EC 1.1.1.169). Catalysed by 2-dehydropantoate 2-reductase: PR017_05810, PR017_16500, PR017_27960.
(4) New starting compound: L-Aspartate <=> beta-Alanine. Reaction R00489. No gene is listed for this step.
(5) (R)-Pantoate + beta-Alanine <=> Pantothenate. ATP + (R)-Pantoate + beta-Alanine <=> AMP + Diphosphate + Pantothenate (R02473, EC 6.3.2.1). Catalysed by pantoate--beta-alanine ligase: panC (PR017_09105).

Phenylalanine biosynthesis, chorismate => phenylpyruvate => phenylalanine (module M00024, partly present):
(1) Chorismate <=> Prephenate (R01715, EC 5.4.99.5). Catalysed by chorismate mutase: PR017_14650.
(2) Prephenate <=> Phenylpyruvate. Prephenate <=> Phenylpyruvate + H2O + CO2 (R01373, EC 4.2.1.51, 4.2.1.91). Catalysed by cyclohexadienyl dehydratase: PR017_27290; prephenate dehydratase: PR017_13170.
(3) Phenylpyruvate <=> L-Phenylalanine. L-Phenylalanine + 2-Oxoglutarate <=> Phenylpyruvate + L-Glutamate (R00694, EC 2.6.1.1, 2.6.1.9). Catalysed by aspartate aminotransferase: PR017_09950; histidinol-phosphate aminotransferase: PR017_03840, hisC.

Further reactions:
Geranylgeranyl diphosphate <=> Prephytoene diphosphate. 2 Geranylgeranyl diphosphate <=> Diphosphate + Prephytoene diphosphate (R02065, EC 2.5.1.32). Catalysed by 15-cis-phytoene synthase: PR017_08230.
Prephytoene diphosphate <=> 15-cis-Phytoene. Prephytoene diphosphate <=> Diphosphate + 15-cis-Phytoene (R04218, EC 2.5.1.32). Catalysed by 15-cis-phytoene synthase: PR017_08230.
Acetyl-CoA <=> Acetoacetyl-CoA. 2 Acetyl-CoA <=> CoA + Acetoacetyl-CoA (R00238, EC 2.3.1.9). Catalysed by acetyl-CoA C-acetyltransferase: PR017_00930, PR017_15005.
(5S,6S)-6-Amino-5-hydroxycyclohexa-1,3-diene-1-carboxylate <=> (1R,6S)-6-Amino-5-oxocyclohex-2-ene-1-carboxylate (R09707, EC 5.3.3.17). Catalysed by trans-2,3-dihydro-3-hydroxyanthranilate isomerase: PR017_08810.
Chorismate <=> Isochorismate (R01717, EC 5.4.4.2). Catalysed by isochorismate synthase: PR017_20115.
2-Phosphoglycolate <=> Glycolate. 2-Phosphoglycolate + H2O <=> Glycolate + Orthophosphate (R01334, EC 3.1.3.18). Catalysed by phosphoglycolate phosphatase: PR017_01905, PR017_07285, PR017_07875.
Glycolate + Oxygen <=> Glyoxylate + Hydrogen peroxide (R00475, EC 1.1.3.15). Catalysed by glycolate dehydrogenase FAD-linked subunit: PR017_24560; glycolate dehydrogenase FAD-binding subunit: PR017_24555; glycolate dehydrogenase iron-sulfur subunit: glcF (PR017_24550).
Hydrogen peroxide <=> Oxygen. 2 Hydrogen peroxide <=> Oxygen + 2 H2O (R00009, EC 1.11.1.6). Catalysed by catalase: katA (PR017_01680), PR017_13395.
Glycine <=> L-Serine. 5,10-Methylenetetrahydrofolate + Glycine + H2O <=> Tetrahydrofolate + L-Serine (R00945, EC 2.1.2.1). Catalysed by glycine hydroxymethyltransferase: PR017_04610.
Hydroxypyruvate <=> D-Glycerate. D-Glycerate + NAD+ <=> Hydroxypyruvate + NADH + H+ (R01388, EC 1.1.1.26, 1.1.1.81). Catalysed by glyoxylate reductase: PR017_13135; glyoxylate/hydroxypyruvate reductase: PR017_26135, PR017_28165.
Hydroxypyruvate <=> D-Glycerate. D-Glycerate + NADP+ <=> Hydroxypyruvate + NADPH + H+ (R01392, EC 1.1.1.79, 1.1.1.81). Catalysed by glyoxylate/hydroxypyruvate reductase: PR017_26135, PR017_28165.
Glycine <=> Ammonia. Glycine + Tetrahydrofolate + NAD+ <=> 5,10-Methylenetetrahydrofolate + Ammonia + CO2 + NADH + H+ (R01221, EC 1.4.1.27). Catalysed by glycine cleavage system P protein (glycine dehydrogenase): gcvP (PR017_07320); dihydrolipoyl dehydrogenase: lpdA (PR017_06280), lpdA (PR017_14275); glycine cleavage system T protein (aminomethyltransferase): gcvT (PR017_07310), PR017_16595, PR017_16730; glycine cleavage system H protein: gcvH (PR017_07315).
Demethylmenaquinol <=> Menaquinol. Demethylmenaquinol + S-Adenosyl-L-methionine <=> Menaquinol + S-Adenosyl-L-homocysteine (R09736, EC 2.1.1.163). Catalysed by demethylmenaquinone methyltransferase / 2-methoxy-6-polyprenyl-1,4-benzoquinol methylase: ubiE.
D-Mannose 6-phosphate <=> D-Mannose 1-phosphate (R01818, EC 5.4.2.8). Catalysed by phosphomannomutase: PR017_16820.
D-Mannose 1-phosphate <=> GDP-mannose. GTP + D-Mannose 1-phosphate <=> Diphosphate + GDP-mannose (R00885, EC 2.7.7.13). Catalysed by mannose-1-phosphate guanylyltransferase: PR017_12215, PR017_17805.
L-Galactose <=> L-Galactono-1,4-lactone. L-Galactose + NAD+ <=> L-Galactono-1,4-lactone + NADH + H+ (R07675, EC 1.1.1.122). Catalysed by D-threo-aldose 1-dehydrogenase: PR017_17450.
Glycine <=> 5-Aminolevulinate. Succinyl-CoA + Glycine <=> 5-Aminolevulinate + CoA + CO2 (R00830, EC 2.3.1.37). Catalysed by 5-aminolevulinate synthase: hemA (PR017_14165).
Anthraniloyl-CoA <=> 2-Methylquinolin-4-ol. Anthraniloyl-CoA + 2 Malonyl-CoA <=> 2-Methylquinolin-4-ol + 3 CO2 + 3 CoA (R12049, EC 2.3.1.-). Catalysed by acyl carrier protein: PR017_04285.
Indoleglycerol phosphate <=> Indole. Indoleglycerol phosphate <=> Indole + D-Glyceraldehyde 3-phosphate (R02340, EC 4.2.1.20). Catalysed by tryptophan synthase alpha chain: trpA; tryptophan synthase beta chain: trpB.
L-Methionine <=> S-Adenosyl-L-methionine. Orthophosphate + Diphosphate + S-Adenosyl-L-methionine <=> ATP + L-Methionine + H2O (R00177, EC 2.5.1.6). Catalysed by S-adenosylmethionine synthetase: metK (PR017_00240).
L-4-Hydroxyphenylglycine + L-Arginine + L-Serine <=> Nocardicin G. 5 ATP + 3 L-4-Hydroxyphenylglycine + L-Arginine + L-Serine + H2O <=> 5 AMP + 5 Diphosphate + Nocardicin G + L-4-Hydroxyphenylglycyl-L-arginine (R10880). Catalysed by MbtH protein: PR017_20095.
L-Tryptophan <=> Tryptamine. L-Tryptophan <=> Tryptamine + CO2 (R00685, EC 4.1.1.105, 4.1.1.28). Catalysed by aromatic-L-amino-acid/L-tryptophan decarboxylase: PR017_27145.
L-Arogenate <=> L-Tyrosine. L-Arogenate + NAD+ <=> L-Tyrosine + CO2 + NADH + H+ (R00732, EC 1.3.1.43). Catalysed by cyclohexadieny/prephenate dehydrogenase: PR017_13945.
L-Arogenate <=> L-Phenylalanine. L-Arogenate <=> L-Phenylalanine + H2O + CO2 (R00691, EC 4.2.1.51, 4.2.1.91). Catalysed by cyclohexadienyl dehydratase: PR017_27290; prephenate dehydratase: PR017_13170.
L-Glutamate + L-Cysteine => gamma-L-Glutamyl-L-cysteine. ATP + L-Glutamate + L-Cysteine <=> ADP + Orthophosphate + gamma-L-Glutamyl-L-cysteine (R00894, EC 6.3.2.2). Catalysed by glutamate---cysteine ligase: PR017_01695.
trans,trans-Farnesyl diphosphate <=> di-trans,poly-cis-Undecaprenyl diphosphate. trans,trans-Farnesyl diphosphate + 8 Isopentenyl diphosphate <=> di-trans,poly-cis-Undecaprenyl diphosphate + 8 Diphosphate (R06447, EC 2.5.1.31). Catalysed by undecaprenyl diphosphate synthase: PR017_06180.
trans,trans-Farnesyl diphosphate <=> all-trans-Octaprenyl diphosphate. trans,trans-Farnesyl diphosphate + 5 Isopentenyl diphosphate <=> all-trans-Octaprenyl diphosphate + 5 Diphosphate (R09248, EC 2.5.1.90). Catalysed by octaprenyl-diphosphate synthase: PR017_02050.
Acyl-carrier protein + Malonyl-CoA <=> Malonyl-[acyl-carrier protein]. Malonyl-CoA + Acyl-carrier protein <=> CoA + Malonyl-[acyl-carrier protein] (R01626, EC 2.3.1.39). Catalysed by [acyl-carrier-protein] S-malonyltransferase: fabD (PR017_04275).
Acetyl-CoA <=> Malonyl-CoA. ATP + Acetyl-CoA + HCO3- <=> ADP + Orthophosphate + Malonyl-CoA (R00742, EC 6.4.1.2). Catalysed by acetyl-CoA carboxylase, biotin carboxylase subunit: accC (PR017_05310), PR017_06960; acetyl-CoA carboxylase carboxyl transferase subunit alpha: PR017_14045; acetyl-CoA carboxylase carboxyl transferase subunit beta: accD (PR017_15700); acetyl-CoA carboxylase biotin carboxyl carrier protein: accB (PR017_05315), PR017_06955.
Acetaldehyde <=> Acetate. Acetaldehyde + NAD+ + H2O <=> Acetate + NADH + H+ (R00710, EC 1.2.1.3). Catalysed by aldehyde dehydrogenase (NAD+): PR017_18845, PR017_22965, PR017_28150, PR017_28175.
Acetate <=> Acetyl-CoA. ATP + Acetate + CoA <=> AMP + Diphosphate + Acetyl-CoA (R00235, EC 6.2.1.1). Catalysed by acetyl-CoA synthetase: acs (PR017_15425).
cis-beta-D-Glucosyl-2-hydroxycinnamate <=> cis-2-Hydroxycinnamate. cis-beta-D-Glucosyl-2-hydroxycinnamate + H2O <=> cis-2-Hydroxycinnamate + D-Glucose (R04998, EC 3.2.1.21). Catalysed by beta-glucosidase: PR017_19810; beta-glucosidase: PR017_12430.
Acetaldehyde <=> Acetate. Acetaldehyde + NADP+ + H2O <=> Acetate + NADPH + H+ (R00711, EC 1.2.1.-). Catalysed by aldehyde dehydrogenase: PR017_10055.
Malonyl-CoA <=> Dodecanoyl-[acyl-carrier protein]. Malonyl-CoA + Acetyl-CoA <=> Dodecanoyl-[acyl-carrier protein] (R11671). Catalysed by 3-oxoacyl-[acyl-carrier protein] reductase: PR017_03760, fabG (PR017_04280), PR017_13575, PR017_14220, PR017_16495, PR017_18315, PR017_18705, PR017_21330, PR017_24145, PR017_24410, PR017_28085; enoyl-[acyl-carrier protein] reductase I: fabI (PR017_02340), fabI (PR017_13325); [acyl-carrier-protein] S-malonyltransferase: fabD.
4-Hydroxybenzoyl-CoA <=> 4-Hydroxybenzoate. 4-Hydroxybenzoyl-CoA + H2O <=> 4-Hydroxybenzoate + CoA (R01301, EC 3.1.2.23). Catalysed by 4-hydroxybenzoyl-CoA thioesterase: PR017_11440.
L-Aspartate <=> Oxaloacetate. L-Aspartate + 2-Oxoglutarate <=> Oxaloacetate + L-Glutamate (R00355, EC 2.6.1.1). Catalysed by aspartate aminotransferase: PR017_09950.
Oxaloacetate <=> Phosphoenolpyruvate. ATP + Oxaloacetate <=> ADP + Phosphoenolpyruvate + CO2 (R00341, EC 4.1.1.49). Catalysed by phosphoenolpyruvate carboxykinase (ATP): PR017_15770.
Phosphoenolpyruvate + Glycerone <=> Pyruvate + Glycerone phosphate (R01012, EC 2.7.1.121). Catalysed by phosphoenolpyruvate---glycerone phosphotransferase subunit DhaK: PR017_15915, PR017_15925, PR017_18510.
Pyruvate <=> Phosphoenolpyruvate. ATP + Pyruvate <=> ADP + Phosphoenolpyruvate (R00200, EC 2.7.1.40). Catalysed by pyruvate kinase: pyk (PR017_12010).
Pyruvate <=> Acetyl-CoA. Pyruvate + CoA + NAD+ <=> Acetyl-CoA + CO2 + NADH + H+ (R00209, EC 1.2.1.104). Catalysed by pyruvate dehydrogenase E1 component subunit alpha: pdhA (PR017_06260); pyruvate dehydrogenase E1 component subunit beta: PR017_06265; dihydrolipoyl dehydrogenase: lpdA; pyruvate dehydrogenase E2 component (dihydrolipoyllysine-residue acetyltransferase): PR017_06270.
Sinapyl alcohol <=> Syringyl lignin (R03919, EC 1.11.1.21). Catalysed by catalase-peroxidase: katG (PR017_28125).
3,4-Dihydroxy-L-phenylalanine <=> Dopamine. 3,4-Dihydroxy-L-phenylalanine <=> Dopamine + CO2 (R02080, EC 4.1.1.28). Catalysed by aromatic-L-amino-acid/L-tryptophan decarboxylase: PR017_27145.
Dopamine <=> 3,4-Dihydroxyphenylacetaldehyde. Dopamine + H2O + Oxygen <=> 3,4-Dihydroxyphenylacetaldehyde + Ammonia + Hydrogen peroxide (R04300, EC 1.4.3.4). Catalysed by monoamine oxidase: PR017_26980.
L-Tyrosine <=> 3-(4-Hydroxyphenyl)pyruvate. L-Tyrosine + 2-Oxoglutarate <=> 3-(4-Hydroxyphenyl)pyruvate + L-Glutamate (R00734, EC 2.6.1.1, 2.6.1.9). Catalysed by aspartate aminotransferase: PR017_09950; histidinol-phosphate aminotransferase: PR017_03840, hisC.
L-Tyrosine <=> Tyramine. L-Tyrosine <=> Tyramine + CO2 (R00736, EC 4.1.1.28). Catalysed by aromatic-L-amino-acid/L-tryptophan decarboxylase: PR017_27145.
Coniferyl alcohol <=> Guaiacyl lignin (R02596, EC 1.11.1.21). Catalysed by catalase-peroxidase: katG.
4-Coumaryl alcohol <=> p-Hydroxyphenyl lignin (R04007, EC 1.11.1.21). Catalysed by catalase-peroxidase: katG.
Dimethylallyl diphosphate <=> tRNA containing 6-isopentenyladenosine. Dimethylallyl diphosphate + tRNA adenine <=> Diphosphate + tRNA containing 6-isopentenyladenosine (R01122, EC 2.5.1.75). Catalysed by tRNA dimethylallyltransferase: miaA (PR017_08940).
Dimethylallyl diphosphate <=> 1-Hydroxy-2-methyl-2-butenyl 4-diphosphate. Dimethylallyl diphosphate + 2 Oxidized ferredoxin + H2O <=> 1-Hydroxy-2-methyl-2-butenyl 4-diphosphate + 2 Reduced ferredoxin + 2 H+ (R08210, EC 1.17.7.4). Catalysed by 4-hydroxy-3-methylbut-2-en-1-yl diphosphate reductase: ispH.
Menaquinone <=> Menaquinol. Menaquinone + H+ + NADH <=> Menaquinol + NAD+ (R02964, EC 1.6.5.2). Catalysed by NAD(P)H dehydrogenase (quinone): wrbA (PR017_05875); NAD(P)H dehydrogenase (quinone): PR017_08890.
2,3-Dihydroxybenzoate <=> Enterochelin. 6 ATP + 3 2,3-Dihydroxybenzoate + 3 L-Serine <=> Enterochelin + 6 AMP + 6 Diphosphate (R07644, EC 6.3.2.14). Catalysed by enterobactin synthetase component D / holo-[acyl-carrier protein] synthase: PR017_20150; 2,3-dihydroxybenzoate---[aryl-carrier protein] ligase: PR017_20110.
Isochorismate <=> Salicylate. Isochorismate <=> Salicylate + Pyruvate (R06602, EC 4.2.99.21). Catalysed by salicylate synthetase: PR017_20100.
Phylloquinol <=> Phylloquinone. Phylloquinone + NADH + H+ <=> Phylloquinol + NAD+ (R03816, EC 1.6.5.2). Catalysed by NAD(P)H dehydrogenase (quinone): wrbA; NAD(P)H dehydrogenase (quinone): PR017_08890.
2-Oxoglutarate <=> Succinyl-CoA. 2-Oxoglutarate + CoA + NAD+ <=> Succinyl-CoA + CO2 + NADH + H+ (R08549, EC 1.2.1.105). Catalysed by 2-oxoglutarate dehydrogenase E1 component: PR017_14300; dihydrolipoyl dehydrogenase: lpdA; 2-oxoglutarate dehydrogenase E2 component (dihydrolipoamide succinyltransferase): odhB (PR017_14295).
L-Glutamate <=> 2-Oxoglutarate. 2 L-Glutamate + NADP+ <=> L-Glutamine + 2-Oxoglutarate + NADPH + H+ (R00114, EC 1.4.1.13). Catalysed by glutamate synthase (NADPH) large chain: gltB (PR017_12105); glutamate synthase (NADPH) small chain: PR017_12090.
L-Glutamate <=> L-Glutamyl 5-phosphate. ATP + L-Glutamate <=> ADP + L-Glutamyl 5-phosphate (R00239, EC 2.7.2.11). Catalysed by glutamate 5-kinase: proB (PR017_15355).
L-Glutamate <=> N-Acetyl-L-glutamate. Acetyl-CoA + L-Glutamate <=> CoA + N-Acetyl-L-glutamate (R00259, EC 2.3.1.1). Catalysed by glutamate N-acetyltransferase / amino-acid N-acetyltransferase: argJ (PR017_13725).
N-Acetyl-L-glutamate <=> N-Acetyl-L-glutamate 5-phosphate. ATP + N-Acetyl-L-glutamate <=> ADP + N-Acetyl-L-glutamate 5-phosphate (R02649, EC 2.7.2.8). Catalysed by acetylglutamate kinase: argB (PR017_00355).
Uroporphyrinogen I <=> Coproporphyrinogen I. Uroporphyrinogen I <=> Coproporphyrinogen I + 4 CO2 (R04972, EC 4.1.1.37). Catalysed by uroporphyrinogen decarboxylase: hemE.
Heme <=> Heme O. Heme + H2O + trans,trans-Farnesyl diphosphate <=> Heme O + Diphosphate (R07411, EC 2.5.1.141). Catalysed by heme o synthase: PR017_02415.
Heme O <=> Heme A. Heme O + H2O + 2 Acceptor <=> Heme A + 2 Reduced acceptor (R07412, EC 1.17.99.9). Catalysed by heme a synthase: PR017_04785.
Heme <=> Biliverdin-IX-delta. Heme + 3 Reduced acceptor + 3 Oxygen <=> Biliverdin-IX-delta + CO + Fe2+ + 3 Acceptor + 3 H2O (R11816, EC 1.14.99.58). Catalysed by heme oxygenase (biliverdin-IX-beta and delta-forming): PR017_10365.
3-Phospho-D-glycerate <=> 3-Phospho-D-glyceroyl phosphate. ATP + 3-Phospho-D-glycerate <=> ADP + 3-Phospho-D-glyceroyl phosphate (R01512, EC 2.7.2.3). Catalysed by phosphoglycerate kinase: PR017_11750.
3-Phospho-D-glycerate <=> 3-Phosphonooxypyruvate. 3-Phospho-D-glycerate + NAD+ <=> 3-Phosphonooxypyruvate + NADH + H+ (R01513, EC 1.1.1.95). Catalysed by D-3-phosphoglycerate dehydrogenase / 2-oxoglutarate reductase: serA (PR017_23640), PR017_27090.
L-Serine <=> Pyruvate. L-Serine <=> Pyruvate + Ammonia (R00220, EC 4.3.1.17, 4.3.1.19). Catalysed by L-serine dehydratase: PR017_07175; threonine dehydratase: ilvA (PR017_05890), PR017_11930.
L-Serine <=> O-Phospho-L-serine. O-Phospho-L-serine + H2O <=> L-Serine + Orthophosphate (R00582, EC 3.1.3.3). Catalysed by phosphoserine phosphatase: serB (PR017_08945).
O-Phospho-L-serine <=> 3-Phosphonooxypyruvate. O-Phospho-L-serine + 2-Oxoglutarate <=> 3-Phosphonooxypyruvate + L-Glutamate (R04173, EC 2.6.1.52). Catalysed by phosphoserine aminotransferase: PR017_23635.
L-Cystathionine <=> L-Homocysteine. L-Cystathionine + H2O <=> L-Homocysteine + Ammonia + Pyruvate (R01286, EC 4.4.1.13). Catalysed by cysteine-S-conjugate beta-lyase: PR017_06090.
L-Homocysteine <=> L-Methionine. 5-Methyltetrahydrofolate + L-Homocysteine <=> Tetrahydrofolate + L-Methionine (R00946, EC 2.1.1.13). Catalysed by 5-methyltetrahydrofolate--homocysteine methyltransferase: metH (PR017_09550).
2-(2'-Methylthio)ethylmalic acid <=> 3-(2'-Methylthio)ethylmalic acid (R08620, EC 4.2.1.170). Catalysed by 3-isopropylmalate/(R)-2-methylmalate dehydratase large subunit: leuC.
2-Oxo-5-methylthiopentanoic acid <=> Homomethionine. 2-Oxo-5-methylthiopentanoic acid + L-Amino acid <=> Homomethionine + 2-Oxo acid (R08622, EC 2.6.1.-). Catalysed by branched-chain amino acid aminotransferase: PR017_03150, PR017_09720.
D-Glycerate <=> 2-Phospho-D-glycerate. D-Glycerate + ATP <=> 2-Phospho-D-glycerate + ADP (R08572, EC 2.7.1.165). Catalysed by glycerate 2-kinase: PR017_11475, PR017_19025.
2-Phospho-D-glycerate <=> Phosphoenolpyruvate. 2-Phospho-D-glycerate <=> Phosphoenolpyruvate + H2O (R00658, EC 4.2.1.11). Catalysed by enolase 1/2/3: eno (PR017_06250), PR017_19020.
2-Phospho-D-glycerate <=> 3-Phospho-D-glycerate (R01518, EC 5.4.2.11). Catalysed by 2,3-bisphosphoglycerate-dependent phosphoglycerate mutase: PR017_03195, PR017_16375.
Ammonia <=> L-Glutamine. L-Glutamine + H2O <=> L-Glutamate + Ammonia (R00256, EC 3.5.1.2, 6.3.5.5). Catalysed by glutaminase: PR017_07570; carbamoyl-phosphate synthase large subunit: carB; carbamoyl-phosphate synthase small subunit: carA; phosphoribosylformylglycinamidine synthase subunit PurQ / glutaminase: purQ (PR017_07495).
L-Proline <=> (S)-1-Pyrroline-5-carboxylate. L-Proline + NAD+ <=> (S)-1-Pyrroline-5-carboxylate + NADH + H+ (R01248, EC 1.5.1.2). Catalysed by pyrroline-5-carboxylate reductase: PR017_09725, proC (PR017_10005).
L-Proline <=> (S)-1-Pyrroline-5-carboxylate. L-Proline + NADP+ <=> (S)-1-Pyrroline-5-carboxylate + NADPH + H+ (R01251, EC 1.5.1.2). Catalysed by pyrroline-5-carboxylate reductase: PR017_09725, proC.
L-Proline <=> (S)-1-Pyrroline-5-carboxylate. L-Proline + Quinone <=> (S)-1-Pyrroline-5-carboxylate + Hydroquinone (R01253, EC 1.5.5.2). Catalysed by RHH-type transcriptional regulator, proline utilization regulon repressor / proline dehydrogenase / delta 1-pyrroline-5-carboxylate dehydrogenase: putA (PR017_15100).
ATP + Glycerol <=> ADP + sn-Glycerol 3-phosphate (R00847, EC 2.7.1.30). Catalysed by glycerol kinase: glpK (PR017_10500), glpK (PR017_25205).
Links D-Glyceraldehyde and D-Glycerate. D-Glyceraldehyde + NAD+ + H2O <=> D-Glycerate + NADH + H+ (R01752, EC 1.2.1.3). Catalysed by aldehyde dehydrogenase (NAD+): PR017_18845, PR017_22965, PR017_28150, PR017_28175.
Phosphatidate <=> CDP-diacylglycerol. CDP-diacylglycerol + H2O <=> CMP + Phosphatidate (R01797, EC 3.6.1.26). Catalysed by CDP-diacylglycerol pyrophosphatase: PR017_21400.
CDP-diacylglycerol <=> Phosphatidylserine. CDP-diacylglycerol + L-Serine <=> CMP + Phosphatidylserine (R01800, EC 2.7.8.8). Catalysed by CDP-diacylglycerol---serine O-phosphatidyltransferase: pssA (PR017_04120).
Phosphatidylserine <=> Phosphatidylethanolamine. Phosphatidylserine <=> Phosphatidylethanolamine + CO2 (R02055, EC 4.1.1.65). Catalysed by phosphatidylserine decarboxylase: PR017_04125.
Phosphatidate <=> CDP-diacylglycerol. CTP + Phosphatidate <=> Diphosphate + CDP-diacylglycerol (R01799, EC 2.7.7.41). Catalysed by phosphatidate cytidylyltransferase: PR017_06185.
CDP-diacylglycerol <=> Phosphatidylcholine. CDP-diacylglycerol + Choline <=> CMP + Phosphatidylcholine (R05794, EC 2.7.8.24). Catalysed by phosphatidylcholine synthase: pcs (PR017_06420).
Phosphatidate <=> 1-Acyl-sn-glycerol 3-phosphate. Phosphatidate + CoA <=> 1-Acyl-sn-glycerol 3-phosphate + Acyl-CoA (R02241, EC 2.3.1.51). Catalysed by 1-acyl-sn-glycerol-3-phosphate acyltransferase: PR017_13930.
1,2-Diacyl-sn-glycerol <=> Phosphatidate. ATP + 1,2-Diacyl-sn-glycerol <=> ADP + Phosphatidate (R02240, EC 2.7.1.107). Catalysed by diacylglycerol kinase (ATP): PR017_08000.
Phosphatidylethanolamine <=> Phosphatidyl-N-methylethanolamine. S-Adenosyl-L-methionine + Phosphatidylethanolamine <=> S-Adenosyl-L-homocysteine + Phosphatidyl-N-methylethanolamine (R02056, EC 2.1.1.17). Catalysed by phosphatidylethanolamine/phosphatidyl-N-methylethanolamine N-methyltransferase: PR017_17195.
Phosphatidyl-N-methylethanolamine <=> Phosphatidyl-N-dimethylethanolamine. S-Adenosyl-L-methionine + Phosphatidyl-N-methylethanolamine <=> S-Adenosyl-L-homocysteine + Phosphatidyl-N-dimethylethanolamine (R03424, EC 2.1.1.71). Catalysed by phosphatidylethanolamine/phosphatidyl-N-methylethanolamine N-methyltransferase: PR017_17195.
Phosphatidyl-N-dimethylethanolamine <=> Phosphatidylcholine. S-Adenosyl-L-methionine + Phosphatidyl-N-dimethylethanolamine <=> S-Adenosyl-L-homocysteine + Phosphatidylcholine (R01320, EC 2.1.1.71). Catalysed by phosphatidylethanolamine/phosphatidyl-N-methylethanolamine N-methyltransferase: PR017_17195.
ADP <=> ATP. ATP + NDP <=> ADP + Nucleoside triphosphate (R00331, EC 2.7.4.6). Catalysed by nucleoside-diphosphate kinase: ndk (PR017_04370).
L-Ornithine <=> L-Glutamate 5-semialdehyde. L-Ornithine + 2-Oxoglutarate <=> L-Glutamate 5-semialdehyde + L-Glutamate (R00667, EC 2.6.1.13). Catalysed by ornithine--oxo-acid transaminase: rocD (PR017_14195).
L-Glutamate 5-semialdehyde <=> L-Glutamyl 5-phosphate. L-Glutamate 5-semialdehyde + Orthophosphate + NADP+ <=> L-Glutamyl 5-phosphate + NADPH + H+ (R03313, EC 1.2.1.41). Catalysed by glutamate-5-semialdehyde dehydrogenase: PR017_15360.
N-Acetyl-L-glutamate 5-semialdehyde <=> N-Acetyl-L-glutamate 5-phosphate. N-Acetyl-L-glutamate 5-semialdehyde + Orthophosphate + NADP+ <=> N-Acetyl-L-glutamate 5-phosphate + NADPH + H+ (R03443, EC 1.2.1.38). Catalysed by N-acetyl-gamma-glutamyl-phosphate reductase: argC (PR017_04810).
L-Ornithine <=> Putrescine. L-Ornithine <=> Putrescine + CO2 (R00670, EC 4.1.1.17). Catalysed by ornithine decarboxylase: odc2 (PR017_12385), PR017_27680.
L-Ornithine <=> L-Proline. L-Ornithine <=> L-Proline + Ammonia (R00671, EC 4.3.1.12). Catalysed by ornithine cyclodeaminase: PR017_22250.
